A KEGG organism pathway
Organism: Serratia sp. FGI94 (Prokaryotes > Bacteria > Enterobacteria > Serratia)
Derived from the reference map by orthology, which does not show that the pathway is active here.

Genes
D781_3405: ribonuclease III [K03685; EC 3.1.26.3]
D781_0324: oligoribonuclease (3'->5' exoribonuclease) [K13288; EC 3.1.-.-]

This pathway is Ribosome biogenesis in eukaryotes - Serratia sp. FGI94.
KEGG pathway smaf03008
Class: Genetic Information Processing > Translation

Ribosomes are the cellular factories responsible for making proteins. In eukaryotes, ribosome biogenesis involves the production and correct assembly of four rRNAs and about 80 ribosomal proteins. It requires hundreds of factors not present in the mature particle. In the absence of these proteins, ribosome biogenesis is stalled and cell growth is terminated even under optimal growth conditions. The primary pre-rRNA transcript is assembled into the 90S pre-ribosome, which contains both 40S and 60S assembly factors. Within this complex, the pre-rRNA is cleaved. pre-60S ribosomes are subjected to several sequential processing steps in the nucleoplasm involving numerous assembly intermediates before it is exported to the cytoplasm and matured into the 60S ribosomal subunit. The pre-40S ribosome is matured to the small ribosomal subunit in the cytoplasm by cleavage.
